AGORA2 Salmonella enterica subsp enterica serovar Bareilly str 07 0873: Primary amine metabolism
Organism: Salmonella enterica subsp enterica serovar Bareilly str 07 0873
3 reactions and 3 genes.

1. Octopamine hydro-lyase (deaminating)
   p-Hydroxyphenylethanolamine <=> (4-hydroxyphenyl)acetaldehyde + Ammonium  (cytosol)
   Genes: WP_001530644.1 or L091_RS0113355

2. NADH:trimethylamine-N-oxide oxidoreductase, irreversible
   FAD + H2O + trimethylamine => FADH2 + H+ + Trimethylamine N-oxide  (cytosol)
   Genes: L091_RS0108690

3. NADH:trimethylamine-N-oxide oxidorductase, irreversible
   2 H+ + NADH + Trimethylamine N-oxide => H2O + NAD+ + trimethylamine  (cytosol)
   Genes: L091_RS0108690